A KEGG organism pathway
Organism: Aeromonas salmonicida O23A (Prokaryotes > Bacteria > other Gammaproteobacteria > Aeromonas)
Derived from the reference map by orthology, which does not show that the pathway is active here.

## Reaction sequence 1
(1) Pyruvate + Thiamin diphosphate => 2-(alpha-Hydroxyethyl)thiamine diphosphate. Pyruvate + Thiamin diphosphate <=> 2-(alpha-Hydroxyethyl)thiamine diphosphate + CO2 (R00014, EC 1.2.4.1). Catalysed by pyruvate dehydrogenase E1 component: O23A_p3213.
(2) 2-(alpha-Hydroxyethyl)thiamine diphosphate + Enzyme N6-(lipoyl)lysine <=> [Dihydrolipoyllysine-residue acetyltransferase] S-acetyldihydrolipoyllysine + Thiamin diphosphate (R03270, EC 1.2.4.1). Catalysed by pyruvate dehydrogenase E1 component: O23A_p3213.
(3) [Dihydrolipoyllysine-residue acetyltransferase] S-acetyldihydrolipoyllysine <=> Acetyl-CoA + Enzyme N6-(dihydrolipoyl)lysine. Acetyl-CoA + Enzyme N6-(dihydrolipoyl)lysine <=> CoA + [Dihydrolipoyllysine-residue acetyltransferase] S-acetyldihydrolipoyllysine (R02569, EC 2.3.1.12). Catalysed by pyruvate dehydrogenase E2 component (dihydrolipoyllysine-residue acetyltransferase): O23A_p3212.
  Alternative to steps 1-3: Pyruvate => Acetyl-CoA. Pyruvate + CoA + NAD+ <=> Acetyl-CoA + CO2 + NADH + H+ (R00209, EC 1.2.1.104). Catalysed by pyruvate dehydrogenase E1 component: O23A_p3213; dihydrolipoyl dehydrogenase: O23A_p3211; pyruvate dehydrogenase E2 component (dihydrolipoyllysine-residue acetyltransferase): O23A_p3212. Alternatively: 2 Reduced ferredoxin + Acetyl-CoA + CO2 + 2 H+ <=> 2 Oxidized ferredoxin + Pyruvate + CoA (R01196, EC 1.2.7.1). Catalysed by pyruvate-ferredoxin/flavodoxin oxidoreductase: O23A_p0313, O23A_p2076. Alternatively: Pyruvate + CoA + Oxidized flavodoxin <=> Acetyl-CoA + CO2 + Reduced flavodoxin (R10866, EC 1.2.8.1). Catalysed by pyruvate-ferredoxin/flavodoxin oxidoreductase: O23A_p0313, O23A_p2076.
(4) Enzyme N6-(dihydrolipoyl)lysine <=> Enzyme N6-(lipoyl)lysine. Enzyme N6-(dihydrolipoyl)lysine + NAD+ <=> Enzyme N6-(lipoyl)lysine + NADH + H+ (R07618, EC 1.8.1.4). Catalysed by dihydrolipoyl dehydrogenase: O23A_p3211.

## Reaction sequence 2
(1) Acetyl-CoA <=> Acetyl phosphate. Acetyl-CoA + Orthophosphate <=> CoA + Acetyl phosphate (R00230, EC 2.3.1.8). Catalysed by phosphate acetyltransferase: O23A_p2775.
(2) Acetyl phosphate <=> Acetate. ATP + Acetate <=> ADP + Acetyl phosphate (R00315, EC 2.7.2.1). Catalysed by acetate kinase: O23A_p2774, O23A_p4406.

## Reaction sequence 3
(1) Phosphoenolpyruvate + CO2 => Oxaloacetate. Orthophosphate + Oxaloacetate <=> H2O + Phosphoenolpyruvate + CO2 (R00345, EC 4.1.1.31). Catalysed by phosphoenolpyruvate carboxylase: O23A_p3069.
(2) Oxaloacetate <=> (S)-Malate. (S)-Malate + NAD+ <=> Oxaloacetate + NADH + H+ (R00342, EC 1.1.1.37). Catalysed by malate dehydrogenase: O23A_p2982.

## Further reactions
  (S)-Malate <=> Pyruvate + CO2. (S)-Malate + NADP+ <=> Pyruvate + CO2 + NADPH + H+ (R00216, EC 1.1.1.40). Catalysed by malate dehydrogenase (oxaloacetate-decarboxylating)(NADP+): O23A_p3824.
  Pyruvate <=> Phosphoenolpyruvate. ATP + Pyruvate + H2O <=> AMP + Phosphoenolpyruvate + Orthophosphate (R00199, EC 2.7.9.2). Catalysed by pyruvate, water dikinase: O23A_p0909.
  Phosphoenolpyruvate => Pyruvate. ATP + Pyruvate <=> ADP + Phosphoenolpyruvate (R00200, EC 2.7.1.40). Catalysed by pyruvate kinase: O23A_p0524, O23A_p2341.
  Acetyl phosphate => Acetate. Acetyl phosphate + H2O <=> Acetate + Orthophosphate (R00317, EC 3.6.1.7). Catalysed by acylphosphatase: O23A_p1453.
  Acetyl-CoA + Formate <=> Pyruvate. Acetyl-CoA + Formate <=> CoA + Pyruvate (R00212, EC 2.3.1.54). Catalysed by formate C-acetyltransferase: O23A_p1636.
  Acetate <=> Acetyl adenylate. ATP + Acetate <=> Diphosphate + Acetyl adenylate (R00316, EC 6.2.1.1). Catalysed by acetyl-CoA synthetase: O23A_p0140.
  Acetyl adenylate <=> Acetyl-CoA. Acetyl adenylate + CoA <=> AMP + Acetyl-CoA (R00236, EC 6.2.1.1). Catalysed by acetyl-CoA synthetase: O23A_p0140.
  Acetyl-CoA => Acetoacetyl-CoA. 2 Acetyl-CoA <=> CoA + Acetoacetyl-CoA (R00238, EC 2.3.1.9). Catalysed by acetyl-CoA C-acetyltransferase: O23A_p1299.
  Acetyl-CoA => (S)-Malate. (S)-Malate + CoA <=> Acetyl-CoA + H2O + Glyoxylate (R00472, EC 2.3.3.9). Catalysed by malate synthase: O23A_p0729.
  (S)-Malate <=> Pyruvate. (S)-Malate + NAD+ <=> Pyruvate + CO2 + NADH + H+ (R00214, EC 1.1.1.38). Catalysed by malate dehydrogenase (oxaloacetate-decarboxylating): O23A_p0391, O23A_p0429, O23A_p2351.
  Acetyl-CoA => Malonyl-CoA. ATP + Acetyl-CoA + HCO3- <=> ADP + Orthophosphate + Malonyl-CoA (R00742, EC 6.4.1.2). Catalysed by acetyl-CoA carboxylase, biotin carboxylase subunit: O23A_p0137; acetyl-CoA carboxylase carboxyl transferase subunit alpha: O23A_p2427; acetyl-CoA carboxylase carboxyl transferase subunit beta: O23A_p0923; acetyl-CoA carboxylase biotin carboxyl carrier protein: O23A_p0138.
  Acetyl-CoA => alpha-Isopropylmalate. alpha-Isopropylmalate + CoA <=> Acetyl-CoA + 3-Methyl-2-oxobutanoic acid + H2O (R01213, EC 2.3.3.13). Catalysed by 2-isopropylmalate synthase: O23A_p0874, O23A_p2783.
  (R)-Lactate <=> Pyruvate. (R)-Lactate + NAD+ <=> Pyruvate + NADH + H+ (R00704, EC 1.1.1.28). Catalysed by D-lactate dehydrogenase: O23A_p3870.
  Oxaloacetate <=> Phosphoenolpyruvate. ATP + Oxaloacetate <=> ADP + Phosphoenolpyruvate + CO2 (R00341, EC 4.1.1.49). Catalysed by phosphoenolpyruvate carboxykinase (ATP): O23A_p4232.
  Phosphoenolpyruvate => Pyruvate. Nucleoside triphosphate + Pyruvate <=> NDP + Phosphoenolpyruvate (R02320, EC 2.7.1.40). Catalysed by pyruvate kinase: O23A_p0524, O23A_p2341.
  (S)-Malate <=> Fumarate. (S)-Malate <=> Fumarate + H2O (R01082, EC 4.2.1.2). Catalysed by fumarate hydratase, class I: O23A_p1577; fumarate hydratase, class II: O23A_p0193.
  Fumarate => Succinate. Quinone + Succinate <=> Hydroquinone + Fumarate (R02164, EC 1.3.5.1). Catalysed by succinate dehydrogenase flavoprotein subunit: O23A_p0276; succinate dehydrogenase iron-sulfur subunit: O23A_p0275; succinate dehydrogenase subunit C: O23A_p0274; succinate dehydrogenase subunit D: O23A_p0273.
  Acetaldehyde <=> Acetyl-CoA. Acetaldehyde + CoA + NAD+ <=> Acetyl-CoA + NADH + H+ (R00228, EC 1.2.1.10). Catalysed by acetaldehyde dehydrogenase / alcohol dehydrogenase: O23A_p0983.
  Acetaldehyde <=> Acetate. Acetaldehyde + NADP+ + H2O <=> Acetate + NADPH + H+ (R00711, EC 1.2.1.-). Catalysed by aldehyde dehydrogenase: O23A_p0399.
  Ethanol <=> Acetaldehyde. Ethanol + NAD+ <=> Acetaldehyde + NADH + H+ (R00754, EC 1.1.1.1). Catalysed by S-(hydroxymethyl)glutathione dehydrogenase / alcohol dehydrogenase: O23A_p3497; acetaldehyde dehydrogenase / alcohol dehydrogenase: O23A_p0983; alcohol dehydrogenase: O23A_p2110.
  (R)-S-Lactoylglutathione => (R)-Lactate. (R)-S-Lactoylglutathione + H2O <=> Glutathione + (R)-Lactate (R01736, EC 3.1.2.6). Catalysed by hydroxyacylglutathione hydrolase: O23A_p1460, O23A_p2003.
  (R)-S-Lactoylglutathione <=> Methylglyoxal. (R)-S-Lactoylglutathione <=> Glutathione + Methylglyoxal (R02530, EC 4.4.1.5). Catalysed by lactoylglutathione lyase: O23A_p0957, O23A_p3328.

This pathway is Pyruvate metabolism - Aeromonas salmonicida O23A.
KEGG pathway aeo00620
Class: Metabolism > Carbohydrate metabolism

## Modules complete in this genome
  Phosphate acetyltransferase-acetate kinase pathway, acetyl-CoA => acetate (M00579)
  CAM (Crassulacean acid metabolism), dark (M00168)
  Pyruvate oxidation, pyruvate => acetyl-CoA (M00307)
